# Sulfur cycle - Citrobacter sp. Y3
KEGG pathway ciy01320
Organism: Citrobacter sp. Y3 (Prokaryotes > Bacteria > Enterobacteria > Citrobacter)
The steps and any description are KEGG's general ones. This genome's genes are matched to them by orthology.
Only part of this genome's gene assignments is listed here.
Class: Pathway map

Assimilatory sulfate reduction, sulfate => H2S (module M00176, complete in this genome)
Step 1: Sulfate => Adenylyl sulfate. ATP + Sulfate <=> Diphosphate + Adenylyl sulfate (R00529, EC 2.7.7.4). Catalysed by sulfate adenylyltransferase subunit 1: cysN (HAP28_20190); sulfate adenylyltransferase subunit 2: cysD (HAP28_20195).
Step 2: Adenylyl sulfate => 3'-Phosphoadenylyl sulfate. ATP + Adenylyl sulfate <=> ADP + 3'-Phosphoadenylyl sulfate (R00509, EC 2.7.1.25). Catalysed by adenylylsulfate kinase: cysC (HAP28_20185).
Step 3: 3'-Phosphoadenylyl sulfate => Sulfite. Thioredoxin + 3'-Phosphoadenylyl sulfate <=> Thioredoxin disulfide + Sulfite + Adenosine 3',5'-bisphosphate (R02021, EC 1.8.4.8). Catalysed by phosphoadenosine phosphosulfate reductase: cysH (HAP28_20205).
Step 4: Sulfite => Hydrogen sulfide. Hydrogen sulfide + 3 NADP+ + 3 H2O <=> Sulfite + 3 NADPH + 3 H+ (R00858, EC 1.8.1.2). Catalysed by sulfite reductase (NADPH) flavoprotein alpha-component: cysJ (HAP28_20215); sulfite reductase (NADPH) hemoprotein beta-component: cysI (HAP28_20210).

Further reactions
  Hydrogen sulfide => L-Cysteine. O-Acetyl-L-serine + Hydrogen sulfide <=> L-Cysteine + Acetate (R00897, EC 2.5.1.47). Catalysed by cysteine synthase: cysK (HAP28_13670).
  Links Tetrathionate and Thiosulfate. Tetrathionate + 2 e- <=> 2 Thiosulfate (R10150). Catalysed by tetrathionate reductase subunit A: ttrA (HAP28_11210); tetrathionate reductase subunit B: ttrB (HAP28_11220); tetrathionate reductase subunit C: ttrC (HAP28_11215).

Modules complete in this genome
  Cysteine biosynthesis, serine => cysteine (M00021)
  Assimilatory sulfate reduction, sulfate => H2S (M00176)
